One subsystem of KBase model GCF_000219605.1, a genome-scale metabolic model of Stutzerimonas stutzeri: 16 reactions and 17 genes.
The model file names no subsystems; reactions are grouped by the subsystem or pathway that their identifiers have in BiGG, VMH, KEGG or MetaCyc, so a group may be only a fragment of its pathway.

1. acetyl-CoA:L-serine O-acetyltransferase, EC 2.3.1.30
   Acetyl-CoA + L-Serine -> CoA + O-Acetyl-L-serine  (cytosol)
   Genes: PSTAB_RS15340 and PSTAB_RS15250

2. O3-acetyl-L-serine:hydrogen-sulfide 2-amino-2-carboxyethyltransferase, EC 2.5.1.47, 2.5.1.65
   H2S + O-Acetyl-L-serine -> Acetate + L-Cysteine  (cytosol)
   Genes: PSTAB_RS11815 or PSTAB_RS13175

3. 5-Methylthio-5-deoxy-D-ribose-1-phosphate ketol-isomerase, EC 5.3.1.23
   methylthioribose-1-phosphate <-> methylthioribulose-1-phosphate  (cytosol)
   Genes: PSTAB_RS11090

4. O4-succinyl-L-homoserine:hydrogen sulfide S-(3-amino-3-carboxypropyl)transferase, EC 2.5.1.-, 2.5.1.48
   H2S + O-Succinyl-L-homoserine -> Succinate + Homocysteine  (cytosol)
   Genes: PSTAB_RS03015 and PSTAB_RS08390

5. 5-Methyltetrahydropteroyltri-L-glutamate:L-homocysteine S-methyltransferase, EC 2.1.1.14
   Homocysteine + 5-Methyltetrahydropteroyltri-L-glutamate <-> L-Methionine + Tetrahydropteroyltri-L-glutamate  (cytosol)
   Genes: PSTAB_RS14270

6. ATP:L-methionine S-adenosyltransferase, EC 2.5.1.6
   H2O + ATP + L-Methionine -> Phosphate + PPi + S-Adenosyl-L-methionine + H+  (cytosol)
   Genes: PSTAB_RS19300

7. S-adenosyl-L-methionine carboxy-lyase [(5-deoxy-5-adenosyl)(3-aminopropyl)methylsulfonium-forming], EC 4.1.1.50
   S-Adenosyl-L-methionine + H+ -> CO2 + S-Adenosylmethioninamine  (cytosol)

8. S-Adenosylmethioninamine:putrescine 3-aminopropyltransferase, EC 2.5.1.16
   Putrescine + S-Adenosylmethioninamine -> H+ + 5-Methylthioadenosine + Spermidine  (cytosol)
   Genes: PSTAB_RS11575

9. L-methionine:oxidized-thioredoxin S-oxidoreductase, EC 1.8.4.13, 1.8.4.14
   H2O + L-Methionine + trdox <-> L-Methionine S-oxide + trdrd  (cytosol)
   Genes: PSTAB_RS18910

10. O-acetyl-L-homoserine acetate-lyase (L-homocysteine forming)
   H2S2O3 + O-Acetyl-L-homoserine + trdrd -> Acetate + H+ + Sulfite + Homocysteine + trdox  (cytosol)
   Genes: PSTAB_RS03015 and PSTAB_RS08390

11. 5-Methyltetrahydrofolate:L-homocysteine S-methyltransferase, EC 2.1.1.13
   Homocysteine + 5-Methyltetrahydrofolate <-> L-Methionine + Tetrahydrofolate  (cytosol)
   Genes: PSTAB_RS10495

12. 2-keto-4-methylthiobutyrate transamination, EC 2.6.1.5, 2.6.1.57
   L-Glutamate + 4-methylthio 2-oxobutyrate <-> 2-Oxoglutarate + L-Methionine  (cytosol)
   Genes: PSTAB_RS15245

13. S-Adenosyl-L-homocysteine hydrolase, EC 3.3.1.1
   H2O + S-Adenosyl-homocysteine <-> Homocysteine + Adenosine  (cytosol)
   Genes: PSTAB_RS19345

14. Acetyl-CoA:L-homoserine O-acetyltransferase, EC 2.3.1.31
   Acetyl-CoA + L-Homoserine -> CoA + O-Acetyl-L-homoserine  (cytosol)
   Genes: PSTAB_RS09425 and PSTAB_RS19515

15. O-acetyl-L-homoserine:hydrogen sulfide S-(3-amino-3-carboxypropyl)transferase, EC 2.5.1.49, 4.2.99.10
   H2S + O-Acetyl-L-homoserine -> Acetate + Homocysteine  (cytosol)
   Genes: PSTAB_RS03015 and PSTAB_RS08390

16. 1,2-dihydroxy-5-(methylthio)pent-1-en-3-one:oxygen oxidoreductase (formate-forming), EC 1.13.11.54
   O2 + 1,2-dihydroxy-3-keto-5-methylthiopentene -> Formate + 2 H+ + 4-methylthio 2-oxobutyrate  (cytosol)
   Genes: PSTAB_RS11600

Subsystem: Cysteine and methionine metabolism